Vitamin B6 metabolism in Lactiplantibacillus plantarum
Subsystem of Lactobacillus plantarum strain FlyG20.1.4 (Tjmoutinho/Lactobacillus), a genome-scale metabolic model of Lactiplantibacillus plantarum. It holds 7 reactions and 5 genes.
The model file names no subsystems; reactions are grouped by the subsystem or pathway that their identifiers have in BiGG, VMH, KEGG or MetaCyc, so a group may be only a fragment of its pathway.

1. D-erythrose 4-phosphate:NAD+ oxidoreductase (rxn01331_c), EC 1.2.1.72
   H2O + NAD + D-Erythrose4-phosphate -> NADH + 2 H+ + 4-Phosphoerythronate  (cytosol)
   Genes: 1590_._608_._peg_._1477

2. ATP:pyridoxal 5'-phosphotransferase (rxn00124_c), EC 2.7.1.35
   ATP + Pyridoxal <-> ADP + Pyridoxal phosphate + H+  (cytosol)
   Genes: 1590_._608_._peg_._1327

3. O-Phospho-4-hydroxy-L-threonine phospho-lyase (adding water) (rxn03446_c), EC 4.2.3.1
   H2O + 4-(Phosphonooxy)-threonine -> Phosphate + 4-Hydroxy-L-threonine  (cytosol)
   Genes: 1590_._608_._peg_._3158 or 1590_._608_._peg_._3159

4. ATP:pyridoxine 5'-phosphotransferase (rxn01396_c), EC 2.7.1.-, 2.7.1.35
   ATP + Pyridoxol <-> ADP + H+ + Pyridoxine phosphate  (cytosol)
   Genes: 1590_._608_._peg_._1327

5. ATP:pyridoxal 5'-phosphotransferase (rxn01807_c), EC 2.7.1.35
   ATP + PM <-> ADP + H+ + Pyridoxamine phosphate  (cytosol)
   Genes: 1590_._608_._peg_._1327

6. O-Phospho-4-hydroxy-L-threonine:2-oxoglutarate aminotransferase (rxn03445_c), EC 2.6.1.52
   2-Oxoglutarate + 4-(Phosphonooxy)-threonine <-> L-Glutamate + 2-Oxo-3-hydroxy-4-phosphobutanoate  (cytosol)
   Genes: 1590_._608_._peg_._2086

7. Pyridoxal 5-phosphate synthase (rxn05144_c)
   L-Glutamine + Glyceraldehyde3-phosphate + D-Ribulose5-phosphate -> 3 H2O + Phosphate + Pyridoxal phosphate + L-Glutamate + H+  (cytosol)

Genes: 1590_._608_._peg_._1477, 1590_._608_._peg_._1327, 1590_._608_._peg_._3158, 1590_._608_._peg_._3159, 1590_._608_._peg_._2086